Biosynthesis of secondary metabolites - Spongiibacter nanhainus (part 2 of 2)
KEGG pathway snan01110
Organism: Spongiibacter nanhainus (Prokaryotes > Bacteria > other Gammaproteobacteria > Spongiibacter)
The steps and any description are KEGG's general ones. This genome's genes are matched to them by orthology.
Only part of this genome's gene assignments is listed here.

Further reactions:
Acyl-carrier protein + Malonyl-CoA <=> Malonyl-[acyl-carrier protein]. Malonyl-CoA + Acyl-carrier protein <=> CoA + Malonyl-[acyl-carrier protein] (R01626, EC 2.3.1.39). Catalysed by [acyl-carrier-protein] S-malonyltransferase: fabD (I6N98_08600).
Acetyl-CoA <=> Malonyl-CoA. ATP + Acetyl-CoA + HCO3- <=> ADP + Orthophosphate + Malonyl-CoA (R00742, EC 6.4.1.2). Catalysed by acetyl-CoA carboxylase, biotin carboxylase subunit: accC (I6N98_06070); acetyl-CoA carboxylase carboxyl transferase subunit alpha: I6N98_12230; acetyl-CoA carboxylase carboxyl transferase subunit beta: I6N98_10195; acetyl-CoA carboxylase biotin carboxyl carrier protein: I6N98_06075; acetyl-CoA/propionyl-CoA/long-chain acyl-CoA carboxylase, biotin carboxylase, biotin carboxyl carrier protein: I6N98_01515.
Acetaldehyde <=> Acetate. Acetaldehyde + NAD+ + H2O <=> Acetate + NADH + H+ (R00710, EC 1.2.1.3). Catalysed by aldehyde dehydrogenase (NAD+): I6N98_04880, I6N98_12635, I6N98_12975, I6N98_13140, I6N98_13255, I6N98_15715.
Acetate <=> Acetyl-CoA. ATP + Acetate + CoA <=> AMP + Diphosphate + Acetyl-CoA (R00235, EC 6.2.1.1). Catalysed by acetyl-CoA synthetase: acs (I6N98_02545), I6N98_13040.
Propanoyl-CoA + Acetyl-CoA <=> 2-Methylacetoacetyl-CoA. Propanoyl-CoA + Acetyl-CoA <=> CoA + 2-Methylacetoacetyl-CoA (R00927, EC 2.3.1.16). Catalysed by acetyl-CoA acyltransferase: fadA, I6N98_13815.
Acetaldehyde <=> Acetate. Acetaldehyde + NADP+ + H2O <=> Acetate + NADPH + H+ (R00711, EC 1.2.1.-). Catalysed by aldehyde dehydrogenase: I6N98_16355.
Malonyl-CoA <=> Dodecanoyl-[acyl-carrier protein]. Malonyl-CoA + Acetyl-CoA <=> Dodecanoyl-[acyl-carrier protein] (R11671). Catalysed by 3-oxoacyl-[acyl-carrier protein] reductase: I6N98_17490; [acyl-carrier-protein] S-malonyltransferase: fabD.
4-Hydroxybenzoyl-CoA <=> 4-Hydroxybenzoate. 4-Hydroxybenzoyl-CoA + H2O <=> 4-Hydroxybenzoate + CoA (R01301, EC 3.1.2.23). Catalysed by 4-hydroxybenzoyl-CoA thioesterase: ybgC (I6N98_14635).
Oxaloacetate <=> Phosphoenolpyruvate. ATP + Oxaloacetate <=> ADP + Phosphoenolpyruvate + CO2 (R00341, EC 4.1.1.49). Catalysed by phosphoenolpyruvate carboxykinase (ATP): pckA (I6N98_03330), I6N98_17775.
Pyruvate <=> Phosphoenolpyruvate. ATP + Pyruvate + H2O <=> AMP + Phosphoenolpyruvate + Orthophosphate (R00199, EC 2.7.9.2). Catalysed by pyruvate, water dikinase: ppsA (I6N98_09340).
Pyruvate <=> Phosphoenolpyruvate. ATP + Pyruvate <=> ADP + Phosphoenolpyruvate (R00200, EC 2.7.1.40). Catalysed by pyruvate kinase: pyk (I6N98_10740), pyk (I6N98_17520).
Pyruvate <=> Acetyl-CoA. Pyruvate + CoA + NAD+ <=> Acetyl-CoA + CO2 + NADH + H+ (R00209, EC 1.2.1.104). Catalysed by pyruvate dehydrogenase E1 component: aceE (I6N98_10855); dihydrolipoyl dehydrogenase: lpdA; pyruvate dehydrogenase E2 component (dihydrolipoyllysine-residue acetyltransferase): aceF (I6N98_10850).
Pyruvate <=> Acetyl-CoA. 2 Reduced ferredoxin + Acetyl-CoA + CO2 + 2 H+ <=> 2 Oxidized ferredoxin + Pyruvate + CoA (R01196, EC 1.2.7.11). Catalysed by 2-oxoglutarate/2-oxoacid ferredoxin oxidoreductase subunit alpha: I6N98_13505; 2-oxoglutarate/2-oxoacid ferredoxin oxidoreductase subunit beta: I6N98_13500.
4-Coumarate <=> 4-Hydroxystyrene. 4-Coumarate <=> 4-Hydroxystyrene + CO2 (R02952, EC 4.1.1.102). Catalysed by flavin prenyltransferase: I6N98_03215.
Sinapyl alcohol <=> Syringyl lignin (R03919, EC 1.11.1.21). Catalysed by catalase-peroxidase: katG (I6N98_16395).
Coniferyl alcohol <=> Guaiacyl lignin (R02596, EC 1.11.1.21). Catalysed by catalase-peroxidase: katG.
4-Coumaryl alcohol <=> p-Hydroxyphenyl lignin (R04007, EC 1.11.1.21). Catalysed by catalase-peroxidase: katG.
Dimethylallyl diphosphate <=> tRNA containing 6-isopentenyladenosine. Dimethylallyl diphosphate + tRNA adenine <=> Diphosphate + tRNA containing 6-isopentenyladenosine (R01122, EC 2.5.1.75). Catalysed by tRNA dimethylallyltransferase: miaA (I6N98_15235).
Dimethylallyl diphosphate <=> 1-Hydroxy-2-methyl-2-butenyl 4-diphosphate. Dimethylallyl diphosphate + 2 Oxidized ferredoxin + H2O <=> 1-Hydroxy-2-methyl-2-butenyl 4-diphosphate + 2 Reduced ferredoxin + 2 H+ (R08210, EC 1.17.7.4). Catalysed by 4-hydroxy-3-methylbut-2-en-1-yl diphosphate reductase: ispH.
Menaquinone <=> Menaquinol. Menaquinone + H+ + NADH <=> Menaquinol + NAD+ (R02964, EC 1.6.5.2). Catalysed by NAD(P)H dehydrogenase (quinone): wrbA (I6N98_07910).
2,3-Dihydroxybenzoate <=> Enterochelin. 6 ATP + 3 2,3-Dihydroxybenzoate + 3 L-Serine <=> Enterochelin + 6 AMP + 6 Diphosphate (R07644, EC 6.3.2.14). Catalysed by L-serine---[L-seryl-carrier protein] ligase: I6N98_05740.
Phylloquinol <=> Phylloquinone. Phylloquinone + NADH + H+ <=> Phylloquinol + NAD+ (R03816, EC 1.6.5.2). Catalysed by NAD(P)H dehydrogenase (quinone): wrbA.
2-Oxoglutarate <=> Succinyl-CoA. 2 Reduced ferredoxin + Succinyl-CoA + CO2 + 2 H+ <=> 2 Oxidized ferredoxin + 2-Oxoglutarate + CoA (R01197, EC 1.2.7.11, 1.2.7.3). Catalysed by 2-oxoglutarate/2-oxoacid ferredoxin oxidoreductase subunit alpha: I6N98_13505; 2-oxoglutarate/2-oxoacid ferredoxin oxidoreductase subunit beta: I6N98_13500.
2-Oxoglutarate <=> Succinyl-CoA. 2-Oxoglutarate + CoA + NAD+ <=> Succinyl-CoA + CO2 + NADH + H+ (R08549, EC 1.2.1.105). Catalysed by dihydrolipoyl dehydrogenase: lpdA; 2-oxoglutarate dehydrogenase E2 component (dihydrolipoamide succinyltransferase): odhB (I6N98_08335).
L-Glutamate <=> 2-Oxoglutarate. 2 L-Glutamate + NADP+ <=> L-Glutamine + 2-Oxoglutarate + NADPH + H+ (R00114, EC 1.4.1.13). Catalysed by glutamate synthase (NADPH) large chain: gltB (I6N98_03685).
L-Glutamate <=> L-Glutamyl 5-phosphate. ATP + L-Glutamate <=> ADP + L-Glutamyl 5-phosphate (R00239, EC 2.7.2.11). Catalysed by glutamate 5-kinase: I6N98_14160.
L-Glutamate <=> N-Acetyl-L-glutamate. Acetyl-CoA + L-Glutamate <=> CoA + N-Acetyl-L-glutamate (R00259, EC 2.3.1.1). Catalysed by glutamate N-acetyltransferase / amino-acid N-acetyltransferase: argJ (I6N98_04280); amino-acid N-acetyltransferase: argA (I6N98_01170).
N-Acetyl-L-glutamate <=> N-Acetyl-L-glutamate 5-phosphate. ATP + N-Acetyl-L-glutamate <=> ADP + N-Acetyl-L-glutamate 5-phosphate (R02649, EC 2.7.2.8). Catalysed by acetylglutamate kinase: argB (I6N98_17990).
Uroporphyrinogen I <=> Coproporphyrinogen I. Uroporphyrinogen I <=> Coproporphyrinogen I + 4 CO2 (R04972, EC 4.1.1.37). Catalysed by uroporphyrinogen decarboxylase: hemE.
3-Phospho-D-glycerate <=> 3-Phospho-D-glyceroyl phosphate. ATP + 3-Phospho-D-glycerate <=> ADP + 3-Phospho-D-glyceroyl phosphate (R01512, EC 2.7.2.3). Catalysed by phosphoglycerate kinase: I6N98_16980.
3-Phospho-D-glycerate <=> 3-Phosphonooxypyruvate. 3-Phospho-D-glycerate + NAD+ <=> 3-Phosphonooxypyruvate + NADH + H+ (R01513, EC 1.1.1.95). Catalysed by D-3-phosphoglycerate dehydrogenase / 2-oxoglutarate reductase: serA (I6N98_16920).
L-Serine <=> Pyruvate. L-Serine <=> Pyruvate + Ammonia (R00220, EC 4.3.1.19). Catalysed by threonine dehydratase: ilvA (I6N98_17225).
L-Serine <=> O-Phospho-L-serine. O-Phospho-L-serine + H2O <=> L-Serine + Orthophosphate (R00582, EC 3.1.3.3). Catalysed by phosphoserine phosphatase: serB (I6N98_15310); phosphoserine / homoserine phosphotransferase: thrH.
O-Phospho-L-serine <=> 3-Phosphonooxypyruvate. O-Phospho-L-serine + 2-Oxoglutarate <=> 3-Phosphonooxypyruvate + L-Glutamate (R04173, EC 2.6.1.52). Catalysed by phosphoserine aminotransferase: serC (I6N98_10640).
L-Homocysteine <=> L-Methionine. 5-Methyltetrahydrofolate + L-Homocysteine <=> Tetrahydrofolate + L-Methionine (R00946, EC 2.1.1.13). Catalysed by 5-methyltetrahydrofolate--homocysteine methyltransferase: metH (I6N98_08760).
2-(2'-Methylthio)ethylmalic acid <=> 3-(2'-Methylthio)ethylmalic acid (R08620, EC 4.2.1.170). Catalysed by 3-isopropylmalate/(R)-2-methylmalate dehydratase large subunit: leuC.
2-Phospho-D-glycerate <=> Phosphoenolpyruvate. 2-Phospho-D-glycerate <=> Phosphoenolpyruvate + H2O (R00658, EC 4.2.1.11). Catalysed by enolase 1/2/3: eno (I6N98_05375).
Ammonia <=> L-Glutamine. L-Glutamine + H2O <=> L-Glutamate + Ammonia (R00256, EC 6.3.5.5). Catalysed by carbamoyl-phosphate synthase large subunit: carB; carbamoyl-phosphate synthase small subunit: carA.
L-Proline <=> (S)-1-Pyrroline-5-carboxylate. L-Proline + NAD+ <=> (S)-1-Pyrroline-5-carboxylate + NADH + H+ (R01248, EC 1.5.1.2). Catalysed by pyrroline-5-carboxylate reductase: I6N98_00650.
L-Proline <=> (S)-1-Pyrroline-5-carboxylate. L-Proline + NADP+ <=> (S)-1-Pyrroline-5-carboxylate + NADPH + H+ (R01251, EC 1.5.1.2). Catalysed by pyrroline-5-carboxylate reductase: I6N98_00650.
ATP + Glycerol <=> ADP + sn-Glycerol 3-phosphate (R00847, EC 2.7.1.30). Catalysed by glycerol kinase: glpK (I6N98_05640).
Links D-Glyceraldehyde and D-Glycerate. D-Glyceraldehyde + NAD+ + H2O <=> D-Glycerate + NADH + H+ (R01752, EC 1.2.1.3). Catalysed by aldehyde dehydrogenase (NAD+): I6N98_04880, I6N98_12635, I6N98_12975, I6N98_13140, I6N98_13255, I6N98_15715.
CDP-diacylglycerol <=> Phosphatidylserine. CDP-diacylglycerol + L-Serine <=> CMP + Phosphatidylserine (R01800, EC 2.7.8.8). Catalysed by CDP-diacylglycerol---serine O-phosphatidyltransferase: pssA (I6N98_14520).
Phosphatidylserine <=> Phosphatidylethanolamine. Phosphatidylserine <=> Phosphatidylethanolamine + CO2 (R02055, EC 4.1.1.65). Catalysed by phosphatidylserine decarboxylase: psd (I6N98_15280).
Links Triacylglycerol and 1,2-Diacyl-sn-glycerol. Triacylglycerol + CoA <=> 1,2-Diacyl-sn-glycerol + Acyl-CoA (R02251, EC 2.3.1.20). Catalysed by wax synthase / diacylglycerol O-acyltransferase: I6N98_11055, I6N98_12335.
ADP <=> ATP. ATP + NDP <=> ADP + Nucleoside triphosphate (R00331, EC 2.7.4.6). Catalysed by nucleoside-diphosphate kinase: ndk (I6N98_12170).
L-Glutamate 5-semialdehyde <=> L-Glutamyl 5-phosphate. L-Glutamate 5-semialdehyde + Orthophosphate + NADP+ <=> L-Glutamyl 5-phosphate + NADPH + H+ (R03313, EC 1.2.1.41). Catalysed by glutamate-5-semialdehyde dehydrogenase: I6N98_03235.
L-Ornithine <=> Putrescine. L-Ornithine <=> Putrescine + CO2 (R00670, EC 4.1.1.17). Catalysed by ornithine decarboxylase: I6N98_11355.
S-Adenosylmethioninamine + Putrescine <=> Spermidine. S-Adenosylmethioninamine + Putrescine <=> 5'-Methylthioadenosine + Spermidine (R01920, EC 2.5.1.16). Catalysed by spermidine synthase: speE (I6N98_11340).
sn-Glycerol 3-phosphate <=> 1-Acyl-sn-glycerol 3-phosphate. sn-Glycerol 3-phosphate + Acyl-CoA <=> 1-Acyl-sn-glycerol 3-phosphate + CoA (R00851, EC 2.3.1.15). Catalysed by glycerol-3-phosphate O-acyltransferase: plsB (I6N98_07020).
D-Ribulose 5-phosphate <=> D-Xylulose 5-phosphate (R01529, EC 5.1.3.1). Catalysed by ribulose-phosphate 3-epimerase: rpe (I6N98_05955).
2-Polyprenyl-6-methoxyphenol <=> 2-Polyprenyl-6-methoxy-1,4-benzoquinone. 2-Polyprenyl-6-methoxyphenol + Oxygen <=> 2-Polyprenyl-6-methoxy-1,4-benzoquinone + H2O (R08773, EC 1.14.13.-). Catalysed by 2-octaprenyl-6-methoxyphenol hydroxylase: ubiH.
2-Polyprenyl-6-methoxy-1,4-benzoquinone <=> 2-Polyprenyl-3-methyl-6-methoxy-1,4-benzoquinone. 2-Polyprenyl-6-methoxy-1,4-benzoquinone + S-Adenosyl-L-methionine <=> 2-Polyprenyl-3-methyl-6-methoxy-1,4-benzoquinone + S-Adenosyl-L-homocysteine (R08774). Catalysed by demethylmenaquinone methyltransferase / 2-methoxy-6-polyprenyl-1,4-benzoquinol methylase: ubiE.
2-Polyprenyl-3-methyl-6-methoxy-1,4-benzoquinone <=> 2-Polyprenyl-3-methyl-5-hydroxy-6-methoxy-1,4-benzoquinone. 2-Polyprenyl-3-methyl-6-methoxy-1,4-benzoquinone + Reduced acceptor + Oxygen <=> 2-Polyprenyl-3-methyl-5-hydroxy-6-methoxy-1,4-benzoquinone + Acceptor + H2O (R08775, EC 1.14.13.-). Catalysed by 3-demethoxyubiquinol 3-hydroxylase: coq7.
D-Glyceraldehyde 3-phosphate <=> 3-Phospho-D-glyceroyl phosphate. D-Glyceraldehyde 3-phosphate + Orthophosphate + NAD+ <=> 3-Phospho-D-glyceroyl phosphate + NADH + H+ (R01061, EC 1.2.1.12). Catalysed by glyceraldehyde 3-phosphate dehydrogenase (phosphorylating): I6N98_10010.
D-Glyceraldehyde 3-phosphate + D-Fructose 6-phosphate <=> D-Erythrose 4-phosphate + D-Xylulose 5-phosphate. D-Fructose 6-phosphate + D-Glyceraldehyde 3-phosphate <=> D-Erythrose 4-phosphate + D-Xylulose 5-phosphate (R01067, EC 2.2.1.1). Catalysed by transketolase: tkt (I6N98_16990).
D-Glyceraldehyde 3-phosphate + Sedoheptulose 7-phosphate <=> D-Xylulose 5-phosphate + D-Ribose 5-phosphate. Sedoheptulose 7-phosphate + D-Glyceraldehyde 3-phosphate <=> D-Ribose 5-phosphate + D-Xylulose 5-phosphate (R01641, EC 2.2.1.1). Catalysed by transketolase: tkt.
D-Ribose 5-phosphate <=> D-Ribulose 5-phosphate (R01056, EC 5.3.1.6). Catalysed by ribose 5-phosphate isomerase A: rpiA (I6N98_17245).
D-Glyceraldehyde 3-phosphate + Sedoheptulose 7-phosphate <=> D-Erythrose 4-phosphate + D-Fructose 6-phosphate. Sedoheptulose 7-phosphate + D-Glyceraldehyde 3-phosphate <=> D-Erythrose 4-phosphate + D-Fructose 6-phosphate (R08575, EC 2.2.1.2). Catalysed by transaldolase: tal (I6N98_07045).
D-Fructose 6-phosphate <=> D-Fructose 1,6-bisphosphate. D-Fructose 1,6-bisphosphate + H2O <=> D-Fructose 6-phosphate + Orthophosphate (R00762, EC 3.1.3.11). Catalysed by fructose-1,6-bisphosphatase I: I6N98_01880.
2-Oxoadipate <=> Glutaryl-CoA. 2-Oxoadipate + CoA + NAD+ <=> Glutaryl-CoA + CO2 + NADH + H+ (R01933, EC 1.2.1.-). Catalysed by dihydrolipoyl dehydrogenase: lpdA; 2-oxoglutarate dehydrogenase E2 component (dihydrolipoamide succinyltransferase): odhB.
Indole <=> L-Tryptophan. L-Serine + Indole <=> L-Tryptophan + H2O (R00674, EC 4.2.1.20). Catalysed by tryptophan synthase alpha chain: I6N98_10200; tryptophan synthase beta chain: trpB.
S-Adenosyl-L-methionine <=> S-Adenosylmethioninamine. S-Adenosyl-L-methionine + H+ <=> S-Adenosylmethioninamine + CO2 (R00178, EC 4.1.1.50). Catalysed by S-adenosylmethionine decarboxylase: speD (I6N98_11335).
Urea <=> Urea-1-carboxylate. ATP + Urea + HCO3- <=> ADP + Orthophosphate + Urea-1-carboxylate (R00774, EC 6.3.4.6). Catalysed by urea/guanidine carboxylase: uca (I6N98_14970).
Urea-1-carboxylate <=> CO2. Urea-1-carboxylate + H2O <=> 2 CO2 + 2 Ammonia (R00005, EC 3.5.1.54). Catalysed by allophanate hydrolase: atzF (I6N98_14965).
L-Arginine <=> Agmatine. L-Arginine <=> Agmatine + CO2 (R00566, EC 4.1.1.19). Catalysed by arginine decarboxylase: I6N98_06540.
Propanoyl-CoA <=> (S)-Methylmalonyl-CoA. ATP + Propanoyl-CoA + HCO3- <=> ADP + Orthophosphate + (S)-Methylmalonyl-CoA (R01859, EC 6.4.1.3). Catalysed by acetyl-CoA/propionyl-CoA/long-chain acyl-CoA carboxylase, biotin carboxylase, biotin carboxyl carrier protein: I6N98_01515.
Prephenate <=> 3-(4-Hydroxyphenyl)pyruvate. Prephenate + NAD+ <=> 3-(4-Hydroxyphenyl)pyruvate + CO2 + NADH + H+ (R01728, EC 1.3.1.12). Catalysed by cyclohexadieny/prephenate dehydrogenase / 3-phosphoshikimate 1-carboxyvinyltransferase: aroA.
Isocitrate <=> Oxalosuccinate. Isocitrate + NADP+ <=> Oxalosuccinate + NADPH + H+ (R01899, EC 1.1.1.42). Catalysed by isocitrate dehydrogenase: icd (I6N98_09295).
Oxalosuccinate <=> 2-Oxoglutarate. Oxalosuccinate <=> 2-Oxoglutarate + CO2 (R00268, EC 1.1.1.42). Catalysed by isocitrate dehydrogenase: icd.
(S)-Malate <=> Fumarate. (S)-Malate <=> Fumarate + H2O (R01082, EC 4.2.1.2). Catalysed by fumarate hydratase, class I: I6N98_11715; fumarate hydratase, class II: I6N98_04715.
D-Glucose 1-phosphate <=> alpha-D-Glucose 6-phosphate (R00959, EC 5.4.2.2). Catalysed by phosphomannomutase / phosphoglucomutase: I6N98_17985.
alpha-D-Glucose 6-phosphate <=> beta-D-Glucose 6-phosphate (R02739, EC 5.3.1.9). Catalysed by glucose-6-phosphate isomerase: pgi (I6N98_14185).
beta-D-Glucose 6-phosphate <=> D-Glucono-1,5-lactone 6-phosphate. beta-D-Glucose 6-phosphate + NADP+ <=> D-Glucono-1,5-lactone 6-phosphate + NADPH + H+ (R02736, EC 1.1.1.363, 1.1.1.49). Catalysed by glucose-6-phosphate 1-dehydrogenase: zwf (I6N98_11485).
D-Glucono-1,5-lactone 6-phosphate <=> 6-Phospho-D-gluconate. D-Glucono-1,5-lactone 6-phosphate + H2O <=> 6-Phospho-D-gluconate (R02035, EC 3.1.1.31). Catalysed by 6-phosphogluconolactonase: pgl (I6N98_11480).
beta-D-Glucose 6-phosphate <=> D-Glucono-1,5-lactone 6-phosphate. beta-D-Glucose 6-phosphate + NAD+ <=> D-Glucono-1,5-lactone 6-phosphate + NADH + H+ (R10907, EC 1.1.1.363). Catalysed by glucose-6-phosphate 1-dehydrogenase: zwf.
alpha-D-Glucose 6-phosphate <=> beta-D-Fructose 6-phosphate (R02740, EC 5.3.1.9). Catalysed by glucose-6-phosphate isomerase: pgi.
alpha-D-Glucose 6-phosphate <=> D-Fructose 6-phosphate (R13199, EC 5.3.1.9). Catalysed by glucose-6-phosphate isomerase: pgi.
D-Glucose 1-phosphate <=> D-Glucose 6-phosphate (R08639, EC 5.4.2.2). Catalysed by phosphomannomutase / phosphoglucomutase: I6N98_17985.
D-Glucose 6-phosphate <=> D-Glucose. ATP + D-Glucose <=> ADP + D-Glucose 6-phosphate (R00299, EC 2.7.1.2). Catalysed by glucokinase: glk (I6N98_14010).
D-Glucose 6-phosphate <=> D-Fructose 6-phosphate (R00771, EC 5.3.1.9). Catalysed by glucose-6-phosphate isomerase: pgi.
1D-myo-Inositol 3-phosphate <=> myo-Inositol. 1D-myo-Inositol 3-phosphate + H2O <=> myo-Inositol + Orthophosphate (R01187, EC 3.1.3.25). Catalysed by myo-inositol-1(or 4)-monophosphatase: suhB (I6N98_05360).
L-Homoserine <=> O-Succinyl-L-homoserine. Succinyl-CoA + L-Homoserine <=> CoA + O-Succinyl-L-homoserine (R01777, EC 2.3.1.46). Catalysed by homoserine O-acetyltransferase/O-succinyltransferase: I6N98_00635.
Succinate <=> Succinyl-CoA. ATP + Succinate + CoA <=> ADP + Orthophosphate + Succinyl-CoA (R00405, EC 6.2.1.5). Catalysed by succinyl-CoA synthetase alpha subunit: sucD (I6N98_08350); succinyl-CoA synthetase beta subunit: sucC (I6N98_08345).
Succinate <=> Fumarate. Quinone + Succinate <=> Hydroquinone + Fumarate (R02164, EC 1.3.5.1). Catalysed by succinate dehydrogenase flavoprotein subunit: I6N98_08320; succinate dehydrogenase cytochrome b subunit: sdhC (I6N98_08310); succinate dehydrogenase membrane anchor subunit: sdhD (I6N98_08315).
L-Threonine <=> 2-Oxobutanoate. L-Threonine <=> 2-Oxobutanoate + Ammonia (R00996, EC 4.3.1.19). Catalysed by threonine dehydratase: ilvA.
(+)-Linalool <=> (6E)-8-Hydroxylinalool. (+)-Linalool + [Reduced NADPH---hemoprotein reductase] + Oxygen <=> (6E)-8-Hydroxylinalool + [Oxidized NADPH---hemoprotein reductase] + H2O (R09922, EC 1.14.14.84). Catalysed by linalool 8-monooxygenase: I6N98_04895.
(6E)-8-Hydroxylinalool <=> (6E)-8-Oxolinalool. (6E)-8-Hydroxylinalool + [Reduced NADPH---hemoprotein reductase] + Oxygen <=> (6E)-8-Oxolinalool + [Oxidized NADPH---hemoprotein reductase] + 2 H2O (R09924, EC 1.14.14.84). Catalysed by linalool 8-monooxygenase: I6N98_04895.
(-)-Linalool <=> (6E)-8-Hydroxylinalool. (-)-Linalool + [Reduced NADPH---hemoprotein reductase] + Oxygen <=> (6E)-8-Hydroxylinalool + [Oxidized NADPH---hemoprotein reductase] + H2O (R09923, EC 1.14.14.84). Catalysed by linalool 8-monooxygenase: I6N98_04895.
Fe-coproporphyrin III <=> Coproporphyrin III. Fe-coproporphyrin III + 2 H+ <=> Coproporphyrin III + Fe2+ (R11329, EC 4.99.1.9). Catalysed by protoporphyrin/coproporphyrin ferrochelatase: hemH.
Aminofructose 6-phosphate <=> Iminoerythrose 4-phosphate. Aminofructose 6-phosphate + D-Ribose 5-phosphate <=> Iminoerythrose 4-phosphate + Sedoheptulose 7-phosphate (R06590, EC 2.2.1.1). Catalysed by transketolase: tkt.
AMP <=> ADP. ATP + AMP <=> 2 ADP (R00127, EC 2.7.4.3). Catalysed by adenylate kinase: adk (I6N98_05065).
IMP <=> 1-(5'-Phosphoribosyl)-5-formamido-4-imidazolecarboxamide. IMP + H2O <=> 1-(5'-Phosphoribosyl)-5-formamido-4-imidazolecarboxamide (R01127, EC 3.5.4.10). Catalysed by phosphoribosylaminoimidazolecarboxamide formyltransferase / IMP cyclohydrolase: purH (I6N98_06045).
IMP <=> Xanthosine 5'-phosphate. IMP + NAD+ + H2O <=> Xanthosine 5'-phosphate + NADH + H+ (R01130, EC 1.1.1.205). Catalysed by IMP dehydrogenase: guaB (I6N98_05245).
Xanthosine 5'-phosphate <=> Xanthine. Xanthosine 5'-phosphate + Diphosphate <=> Xanthine + 5-Phospho-alpha-D-ribose 1-diphosphate (R02142, EC 2.4.2.22). Catalysed by xanthine phosphoribosyltransferase: gpt (I6N98_11225).
Xanthosine 5'-phosphate <=> Xanthosine. Xanthosine 5'-phosphate + H2O <=> Xanthosine + Orthophosphate (R02719, EC 3.1.3.5). Catalysed by 5'-nucleotidase / UDP-sugar diphosphatase: nadN (I6N98_01020).
Sulfate <=> Adenylyl sulfate. ATP + Sulfate <=> Diphosphate + Adenylyl sulfate (R00529, EC 2.7.7.4). Catalysed by sulfate adenylyltransferase: sat (I6N98_07395).
N-Acetylornithine <=> L-Ornithine. N-Acetylornithine + H2O <=> Acetate + L-Ornithine (R00669, EC 3.5.1.16). Catalysed by acetylornithine deacetylase: argE (I6N98_17955).
Ethanol <=> Acetaldehyde. Ethanol + NAD+ <=> Acetaldehyde + NADH + H+ (R00754, EC 1.1.1.1). Catalysed by S-(hydroxymethyl)glutathione dehydrogenase / alcohol dehydrogenase: I6N98_16730.
5-Phosphoribosylamine <=> 5-Phospho-alpha-D-ribose 1-diphosphate. 5-Phosphoribosylamine + Diphosphate + L-Glutamate <=> L-Glutamine + 5-Phospho-alpha-D-ribose 1-diphosphate + H2O (R01072, EC 2.4.2.14). Catalysed by amidophosphoribosyltransferase: purF (I6N98_10175).
Butanoyl-CoA <=> Crotonoyl-CoA. Butanoyl-CoA + NAD+ <=> Crotonoyl-CoA + NADH + H+ (R01171, EC 1.3.1.44). Catalysed by enoyl-[acyl-carrier protein] reductase / trans-2-enoyl-CoA reductase (NAD+): I6N98_06885.
Butanoyl-CoA <=> Crotonoyl-CoA. Butanoyl-CoA + FAD <=> FADH2 + Crotonoyl-CoA (R01175, EC 1.3.8.7). Catalysed by acyl-CoA dehydrogenase: I6N98_02100, I6N98_04745, I6N98_10940, I6N98_16535.
beta-D-Glucose <=> beta-D-Glucose 6-phosphate. ATP + beta-D-Glucose <=> ADP + beta-D-Glucose 6-phosphate (R01600, EC 2.7.1.2). Catalysed by glucokinase: glk.
alpha-D-Glucose <=> alpha-D-Glucose 6-phosphate. ATP + alpha-D-Glucose <=> ADP + alpha-D-Glucose 6-phosphate (R01786, EC 2.7.1.2). Catalysed by glucokinase: glk.
(S)-3-Hydroxybutanoyl-CoA <=> Acetoacetyl-CoA. (S)-3-Hydroxybutanoyl-CoA + NAD+ <=> Acetoacetyl-CoA + NADH + H+ (R01975, EC 1.1.1.35). Catalysed by 3-hydroxyacyl-CoA dehydrogenase / enoyl-CoA hydratase / 3-hydroxybutyryl-CoA epimerase: I6N98_11120, I6N98_13305, I6N98_16420; 3-hydroxyacyl-CoA dehydrogenase / enoyl-CoA hydratase / 3-hydroxybutyryl-CoA epimerase / enoyl-CoA isomerase: fadB (I6N98_08660).
Long-chain alcohol <=> Wax ester. Long-chain acyl-CoA + Long-chain alcohol <=> CoA + Wax ester (R13459, EC 2.3.1.75). Catalysed by wax synthase / diacylglycerol O-acyltransferase: I6N98_11055, I6N98_12335.
(S)-3-Hydroxybutanoyl-CoA <=> Crotonoyl-CoA. (S)-3-Hydroxybutanoyl-CoA <=> Crotonoyl-CoA + H2O (R03026, EC 4.2.1.17). Catalysed by 3-hydroxyacyl-CoA dehydrogenase / enoyl-CoA hydratase / 3-hydroxybutyryl-CoA epimerase: I6N98_11120, I6N98_13305, I6N98_16420; 3-hydroxyacyl-CoA dehydrogenase / enoyl-CoA hydratase / 3-hydroxybutyryl-CoA epimerase / enoyl-CoA isomerase: fadB.
(S)-2-Methylbutanoyl-CoA <=> 2-Methylbut-2-enoyl-CoA. (S)-2-Methylbutanoyl-CoA + Acceptor <=> 2-Methylbut-2-enoyl-CoA + Reduced acceptor (R03172, EC 1.3.8.7). Catalysed by acyl-CoA dehydrogenase: I6N98_02100, I6N98_04745, I6N98_10940, I6N98_16535.
5-Phosphoribosylamine <=> 5'-Phosphoribosylglycinamide. ATP + 5-Phosphoribosylamine + Glycine <=> ADP + Orthophosphate + 5'-Phosphoribosylglycinamide (R04144, EC 6.3.4.13). Catalysed by phosphoribosylamine---glycine ligase: purD (I6N98_06040).
5'-Phosphoribosylglycinamide <=> 5'-Phosphoribosyl-N-formylglycinamide. 10-Formyltetrahydrofolate + 5'-Phosphoribosylglycinamide <=> Tetrahydrofolate + 5'-Phosphoribosyl-N-formylglycinamide (R04325, EC 2.1.2.2). Catalysed by phosphoribosylglycinamide formyltransferase 1: purN (I6N98_14840).
5'-Phosphoribosyl-N-formylglycinamide <=> 2-(Formamido)-N1-(5'-phosphoribosyl)acetamidine. ATP + 5'-Phosphoribosyl-N-formylglycinamide + L-Glutamine + H2O <=> ADP + Orthophosphate + 2-(Formamido)-N1-(5'-phosphoribosyl)acetamidine + L-Glutamate (R04463, EC 6.3.5.3). Catalysed by phosphoribosylformylglycinamidine synthase: purL (I6N98_05345).
2-(Formamido)-N1-(5'-phosphoribosyl)acetamidine <=> Aminoimidazole ribotide. ATP + 2-(Formamido)-N1-(5'-phosphoribosyl)acetamidine <=> ADP + Orthophosphate + Aminoimidazole ribotide (R04208, EC 6.3.3.1). Catalysed by phosphoribosylformylglycinamidine cyclo-ligase: purM (I6N98_14835).
Aminoimidazole ribotide <=> 5-Carboxyamino-1-(5-phospho-D-ribosyl)imidazole. ATP + Aminoimidazole ribotide + HCO3- <=> ADP + Orthophosphate + 5-Carboxyamino-1-(5-phospho-D-ribosyl)imidazole (R07404, EC 6.3.4.18). Catalysed by 5-(carboxyamino)imidazole ribonucleotide synthase: purK (I6N98_03405).
5-Carboxyamino-1-(5-phospho-D-ribosyl)imidazole <=> 1-(5-Phospho-D-ribosyl)-5-amino-4-imidazolecarboxylate (R07405, EC 5.4.99.18). Catalysed by 5-(carboxyamino)imidazole ribonucleotide mutase: purE (I6N98_03400).
1-(5-Phospho-D-ribosyl)-5-amino-4-imidazolecarboxylate <=> 1-(5'-Phosphoribosyl)-5-amino-4-(N-succinocarboxamide)-imidazole. ATP + 1-(5-Phospho-D-ribosyl)-5-amino-4-imidazolecarboxylate + L-Aspartate <=> ADP + Orthophosphate + 1-(5'-Phosphoribosyl)-5-amino-4-(N-succinocarboxamide)-imidazole (R04591, EC 6.3.2.6). Catalysed by phosphoribosylaminoimidazole-succinocarboxamide synthase: purC (I6N98_10690).
1-(5'-Phosphoribosyl)-5-amino-4-(N-succinocarboxamide)-imidazole <=> 1-(5'-Phosphoribosyl)-5-amino-4-imidazolecarboxamide. 1-(5'-Phosphoribosyl)-5-amino-4-(N-succinocarboxamide)-imidazole <=> Fumarate + 1-(5'-Phosphoribosyl)-5-amino-4-imidazolecarboxamide (R04559, EC 4.3.2.2). Catalysed by adenylosuccinate lyase: purB (I6N98_09320).
1-(5'-Phosphoribosyl)-5-amino-4-imidazolecarboxamide <=> 1-(5'-Phosphoribosyl)-5-formamido-4-imidazolecarboxamide. 10-Formyltetrahydrofolate + 1-(5'-Phosphoribosyl)-5-amino-4-imidazolecarboxamide <=> Tetrahydrofolate + 1-(5'-Phosphoribosyl)-5-formamido-4-imidazolecarboxamide (R04560, EC 2.1.2.3). Catalysed by phosphoribosylaminoimidazolecarboxamide formyltransferase / IMP cyclohydrolase: purH.
(2S,3S)-3-Hydroxy-2-methylbutanoyl-CoA <=> 2-Methylacetoacetyl-CoA. (2S,3S)-3-Hydroxy-2-methylbutanoyl-CoA + NAD+ <=> 2-Methylacetoacetyl-CoA + NADH + H+ (R04203, EC 1.1.1.35). Catalysed by 3-hydroxyacyl-CoA dehydrogenase / enoyl-CoA hydratase / 3-hydroxybutyryl-CoA epimerase: I6N98_11120, I6N98_13305, I6N98_16420; 3-hydroxyacyl-CoA dehydrogenase / enoyl-CoA hydratase / 3-hydroxybutyryl-CoA epimerase / enoyl-CoA isomerase: fadB.
(2S,3S)-3-Hydroxy-2-methylbutanoyl-CoA <=> 2-Methylbut-2-enoyl-CoA. (2S,3S)-3-Hydroxy-2-methylbutanoyl-CoA <=> 2-Methylbut-2-enoyl-CoA + H2O (R04204, EC 4.2.1.17). Catalysed by 3-hydroxyacyl-CoA dehydrogenase / enoyl-CoA hydratase / 3-hydroxybutyryl-CoA epimerase: I6N98_11120, I6N98_13305, I6N98_16420; 3-hydroxyacyl-CoA dehydrogenase / enoyl-CoA hydratase / 3-hydroxybutyryl-CoA epimerase / enoyl-CoA isomerase: fadB.
2-Octaprenyl-6-methoxy-1,4-benzoquinone <=> 2-Octaprenyl-3-methyl-6-methoxy-1,4-benzoquinone. 2-Octaprenyl-6-methoxy-1,4-benzoquinone + S-Adenosyl-L-methionine <=> 2-Octaprenyl-3-methyl-6-methoxy-1,4-benzoquinone + S-Adenosyl-L-homocysteine (R04990). Catalysed by demethylmenaquinone methyltransferase / 2-methoxy-6-polyprenyl-1,4-benzoquinol methylase: ubiE.
Ethanol <=> Acetaldehyde. Ethanol + 2 Ferricytochrome c <=> 2 Ferrocytochrome c + Acetaldehyde + 2 H+ (R05198, EC 1.1.2.8). Catalysed by alcohol dehydrogenase (cytochrome c): I6N98_16245, I6N98_16265.
2-Octaprenyl-3-methyl-5-hydroxy-6-methoxy-1,4-benzoquinone <=> Ubiquinone-8. 2-Octaprenyl-3-methyl-5-hydroxy-6-methoxy-1,4-benzoquinone + S-Adenosyl-L-methionine <=> Ubiquinone-8 + S-Adenosyl-L-homocysteine (R05614, EC 2.1.1.64). Catalysed by 2-polyprenyl-6-hydroxyphenyl methylase / 3-demethylubiquinone-9 3-methyltransferase: ubiG.
Very-long-chain acyl-CoA <=> Very-long-chain alpha-carboxyacyl-CoA. ATP + Very-long-chain acyl-CoA + HCO3- <=> ADP + Orthophosphate + Very-long-chain alpha-carboxyacyl-CoA (R13256, EC 6.4.1.-). Catalysed by acetyl-CoA/propionyl-CoA/long-chain acyl-CoA carboxylase, biotin carboxylase, biotin carboxyl carrier protein: I6N98_01515.
UDP-glucose <=> D-Glucose 1-phosphate. UTP + D-Glucose 1-phosphate <=> Diphosphate + UDP-glucose (R00289, EC 2.7.7.9). Catalysed by UTP--glucose-1-phosphate uridylyltransferase: galU (I6N98_14195).
D-Fructose <=> D-Fructose 6-phosphate. ATP + D-Fructose <=> ADP + D-Fructose 6-phosphate (R00760, EC 2.7.1.4). Catalysed by fructokinase: I6N98_04390.
Enzyme N6-(dihydrolipoyl)lysine + NAD+ <=> Enzyme N6-(lipoyl)lysine + NADH + H+ (R07618, EC 1.8.1.4). Catalysed by dihydrolipoyl dehydrogenase: lpdA.

Other genes on the map:
glpE (I6N98_07940): thiosulfate sulfurtransferase [K02439; EC 2.8.1.1]
plsX (I6N98_08595): phosphate acyltransferase [K03621; EC 2.3.1.274]

Modules complete in this genome:
Valine/isoleucine biosynthesis, pyruvate => valine / 2-oxobutanoate => isoleucine (M00019)
Cysteine biosynthesis, serine => cysteine (M00021)
Shikimate pathway, phosphoenolpyruvate + erythrose-4P => chorismate (M00022)
Tryptophan biosynthesis, chorismate => tryptophan (M00023)
Riboflavin biosynthesis, plants and bacteria, GTP => riboflavin/FMN/FAD (M00125)
Histidine biosynthesis, PRPP => histidine (M00026)
Glyoxylate cycle (M00012)
Ubiquinone biosynthesis, prokaryotes, chorismate (+ polyprenyl-PP) => ubiquinol (M00117)
Pantothenate biosynthesis, valine/L-aspartate => pantothenate (M00119)
Heme biosynthesis, plants and bacteria, glutamate => heme (M00121)
Leucine biosynthesis, 2-oxoisovalerate => 2-oxoisocaproate (M00432)
dTDP-L-Rha biosynthesis, Glc-1P => dTDP-L-Rha (M00793)

Related pathways:
Glycolysis / Gluconeogenesis; Citrate cycle (TCA cycle); Pentose phosphate pathway; Ascorbate and aldarate metabolism; Steroid biosynthesis; Ubiquinone and other terpenoid-quinone biosynthesis; Arginine biosynthesis; Purine metabolism; Alanine, aspartate and glutamate metabolism; Glycine, serine and threonine metabolism; Monobactam biosynthesis; Cysteine and methionine metabolism; Valine, leucine and isoleucine degradation; Valine, leucine and isoleucine biosynthesis; Lysine biosynthesis; Carbapenem biosynthesis; Histidine metabolism; Tryptophan metabolism; Phenylalanine, tyrosine and tryptophan biosynthesis; Novobiocin biosynthesis; Cyanoamino acid metabolism; Starch and sucrose metabolism; Streptomycin biosynthesis; Polyketide sugar unit biosynthesis; Acarbose and validamycin biosynthesis; Glycerophospholipid metabolism; alpha-Linolenic acid metabolism; Glyoxylate and dicarboxylate metabolism; Butanoate metabolism; Riboflavin metabolism; Pantothenate and CoA biosynthesis; Porphyrin metabolism; Terpenoid backbone biosynthesis; Biosynthesis of various plant secondary metabolites; Biosynthesis of siderophore group nonribosomal peptides; Biosynthesis of enediyne antibiotics
